Pyrimidine synthesis in Staphylococcus aureus M0075
Subsystem of AGORA2 Staphylococcus aureus M0075, a genome-scale metabolic model of Staphylococcus aureus M0075, version 2.01. It holds 23 reactions and 14 genes.

1. Carbamoyl-Phosphate Synthase (Glutamine-Hydrolysing), EC 6.3.5.5
   2 ATP + L-glutamine + Water + Bicarbonate → 2 ADP + Carbamoyl phosphate + L-glutamate + 2 proton + hydrogenphosphate  (cytosol)
   Genes: 1303780.3.292_4.peg or 1303780.3.293_1.peg

2. aspartate carbamoyltransferase, EC 2.1.3.2
   L-aspartate + Carbamoyl phosphate → N-Carbamoyl-L-aspartate + proton + hydrogenphosphate  (cytosol)
   Genes: 1303780.3.290_5.peg

3. Dihydroorotase, EC 3.5.2.3
   (S)-dihydroorotate + Water ⇌ N-Carbamoyl-L-aspartate + proton  (cytosol)
   Genes: 1303780.3.291_6.peg

4. CTP Synthase (Glutamine), EC 6.3.4.2
   ATP + L-glutamine + Water + UTP → ADP + CTP + L-glutamate + 2 proton + hydrogenphosphate  (cytosol)
   Genes: 1303780.3.1258_19.peg

5. dihydoorotic acid dehydrogenase (quinone8), EC 1.3.5.2
   (S)-dihydroorotate + Ubiquinone-8 → Orotate + Ubiquinol-8  (cytosol)
   Genes: 1303780.3.1716_12.peg

6. Orotidine-5-phosphate pyrophosphate phosphoribosyltransferase, EC 2.4.2.10
   Orotate + 5-Phospho-alpha-D-ribose 1-diphosphate → Orotidine 5-phosphate + Diphosphate  (cytosol)
   Genes: 1303780.3.295_13.peg

7. Orotidine-5-Phosphate Decarboxylase, EC 4.1.1.23
   proton + Orotidine 5-phosphate → Carbon dioxide + UMP  (cytosol)
   Genes: 1303780.3.294_14.peg

8. dihydroorotic acid (menaquinone-8), EC 1.3.5.2
   (S)-dihydroorotate + Menaquinone 8 → Menaquinol 8 + Orotate  (cytosol)
   Genes: 1303780.3.1716_12.peg

9. Uridine Kinase (ATP:Uridine), EC 2.7.1.213, 2.7.1.48
   ATP + Uridine → ADP + proton + UMP  (cytosol)
   Genes: I889_RS07500

10. cytidine kinase (dCTP:Cytidine), EC 2.7.1.48
   Cytidine + dCTP → CMP + dCDP + proton  (cytosol)
   Genes: I889_RS07500

11. cytidine kinase (dUTP:Cytidine), EC 2.7.1.48
   Cytidine + dUTP → CMP + dUDP + proton  (cytosol)
   Genes: I889_RS07500

12. cytidine kinase (dATP:Cytidine), EC 2.7.1.48
   Cytidine + dATP → CMP + dADP + proton  (cytosol)
   Genes: I889_RS07500

13. cytidine kinase (dGTP:Cytidine), EC 2.7.1.48
   Cytidine + dGTP → CMP + dGDP + proton  (cytosol)
   Genes: I889_RS07500

14. cytidine kinase (dTTP:Cytidine), EC 2.7.1.48
   Cytidine + dTTP → CMP + dTDP + proton  (cytosol)
   Genes: I889_RS07500

15. uridine kinase (GTP:Uridine), EC 2.7.1.48
   GTP + Uridine → GDP + proton + UMP  (cytosol)
   Genes: I889_RS07500

16. uridine kinase (ITP:Uridine), EC 2.7.1.48
   ITP(3-) + Uridine → proton + IDP(3-) + UMP  (cytosol)
   Genes: I889_RS07500

17. uridine kinase (UTP:Uridine), EC 2.7.1.48
   Uridine + UTP → proton + UDP + UMP  (cytosol)
   Genes: I889_RS07500

18. uridine kinase (dCTP:Uridine), EC 2.7.1.48
   dCTP + Uridine → dCDP + proton + UMP  (cytosol)
   Genes: I889_RS07500

19. uridine kinase (dUTP:Uridine), EC 2.7.1.48
   dUTP + Uridine → dUDP + proton + UMP  (cytosol)
   Genes: I889_RS07500

20. uridine kinase (dATP:Uridine), EC 2.7.1.48
   dATP + Uridine → dADP + proton + UMP  (cytosol)
   Genes: I889_RS07500

21. uridine kinase (dGTP:Uridine), EC 2.7.1.48
   dGTP + Uridine → dGDP + proton + UMP  (cytosol)
   Genes: I889_RS07500

22. uridine kinase (dTTP:Uridine), EC 2.7.1.48
   dTTP + Uridine → dTDP + proton + UMP  (cytosol)
   Genes: I889_RS07500

23. yUMP synthetase, EC 4.2.1.70
   alpha-D-Ribose 5-phosphate + uracil ⇌ Water + Pseudouridine 5-phosphate  (cytosol)
   Genes: (I889_RS10850 and I889_RS05835) or (I889_RS06920 and unknown genes and I889_RS08180 and unknown gene and I889_RS05460)